One subsystem of Path2Models BMID000000140210, a genome-scale metabolic model of Streptomyces scabies (strain 87.22): 2 reactions and 4 genes.
The model assigns no subsystems; reactions are grouped by the KEGG pathway of their KEGG reaction, so a group may be only a fragment of its pathway. Arrows are two-way because the pipeline did not curate directions.

- CoA + 3-oxo-3-phenylpropionyl-CoA <-> acetyl-CoA(4-) + benzoyl-CoA in the intracellular. R05506 (EC 2.3.1.-, 2.3.1.16), encoded by SCAB_20951. KEGG R05506.
- H(+) + NADH(2-) + ethylbenzene + dioxygen <-> cis-1,2-dihydro-3-ethylcatechol + NAD(+) in the intracellular. R05440 (EC 1.14.12.-), encoded by SCAB_2181 or SCAB_70051 or SCAB_7071. KEGG R05440.

Genes: SCAB_20951, SCAB_2181, SCAB_70051, SCAB_7071

Subsystem: Ethylbenzene degradation